Lipids in an organism or community that the file does not name
Subsystem of P3_E8 (Mvgnu/glyclact), a genome-scale metabolic model of an organism or community that the file does not name. It holds 4 reactions and 5 genes.
The model file names no subsystems; reactions are grouped by the subsystem or pathway that their identifiers have in BiGG, VMH, KEGG or MetaCyc, so a group may be only a fragment of its pathway.

- 2 2-Methylbutanoyl-CoA + O2 → 2 Trans-2-Methylbut-2-enoyl-CoA + 2 H2O in the cytosol. Acyl CoA dehydrogenase  2 methylbutnoyl CoA (EC 1.3.99.2), encoded by PINHENFL_00248 or PINHENFL_01282.
- NAD+ + Palmitoyl-CoA (n-C16:0CoA) ⇌ H+ + Trans-Hexadec-2-enoyl-CoA + NADH in the cytosol. Acyl-CoA dehydrogenase (hexadecanoyl-CoA), encoded by PINHENFL_02576.
- 3-Hydroxy-2-methylpropanoate + NAD+ → H+ + S Methylmalonate semialdehyde + NADH in the cytosol. 3 hydroxyacyl CoA dehydrogenase, no gene assigned.
- Acetyl-CoA + 17 H+ + 6 Malonyl CoA + 12 NADPH → 6 CO2 + 7 CoA + 5 H2O + 12 NADP+ + Tetradecanoate (n-C14:0) in the cytosol. B-ketoacyl synthetase (n-C14:0) (EC 2.3.1.41), encoded by PINHENFL_00962 and PINHENFL_00963.

Genes: PINHENFL_00248, PINHENFL_01282, PINHENFL_02576, PINHENFL_00962, PINHENFL_00963